Cell Wall/Membrane/Envelope Metabolism in an organism or community that the file does not name
Subsystem of SRR9220383.asm1 (Gibbons-Lab/2021_microbiome_course_data), a genome-scale metabolic model of an organism or community that the file does not name. It holds 3 reactions and 2 genes.
The model file names no subsystems; reactions are grouped by the subsystem or pathway that their identifiers have in BiGG, VMH, KEGG or MetaCyc, so a group may be only a fragment of its pathway.

reaction | equation | compartment | EC | gene rule | PMID
UDP-N-acetylglucosamine diphosphorylase | N-Acetyl-D-glucosamine 1-phosphate + UTP + H+ -> Diphosphate + UDP-N-acetyl-D-glucosamine | cytosol | - | k141_12_177 | -
UDP-N-acetylglucosamine 1-carboxyvinyltransferase | Phosphoenolpyruvate + UDP-N-acetyl-D-glucosamine -> Phosphate + UDP-N-acetyl-3-O-(1-carboxyvinyl)-D-glucosamine | cytosol | - | k141_15_24 | -
UDP-N-acetylglucosamine-N-acetylmuramyl-(pentapeptide)pyrophosphoryl-undecaprenol N-acetylglucosamine transferase | Undecaprenyl-diphospho-N-acetylmuramoyl-L-alanyl-gamma-D-glutamyl-L-lysyl-D-alanyl-D-alanine + UDP-N-acetyl-D-glucosamine <-> Undecaprenyl-diphospho-N-acetylmuramoyl-(N-acetylglucosamine)-L-alanyl-gamma-D-glutamyl-L-lysyl-D-alanyl-D-alanine + UDP + H+ | cytosol | - | - | -

Genes: k141_15_24, k141_12_177